One subsystem of AGORA2 Enterococcus faecalis 599951, a genome-scale metabolic model of Enterococcus faecalis 599951, version 2.01: 10 reactions and 10 genes.

reaction | equation | compartment | EC | gene rule | PMID
1,4-beta-D-Glucan glucohydrolase | cellobiose + H2O => 2 D-glucose | cytosol | 3.2.1.21 | WM3_RS12665 or WM3_RS11500 or WM3_RS14115 or WM3_RS12640 | -
beta-glucosidase (methyl-alpha-D-glucoside) | H2O + alpha-Methyl-D-glucoside <=> D-glucose + methanol | cytosol | 3.2.1.21 | WM3_RS14115 or WM3_RS12640 or WM3_RS11500 or WM3_RS12665 | -
beta-glucosidase | H2O + beta-Methylglucoside <=> D-glucose + methanol | cytosol | 3.2.1.21 | WM3_RS11500 or WM3_RS12640 or WM3_RS14115 or WM3_RS12665 | -
Maltose phosphorylase | Maltose + phosphate <=> beta D-Glucose 1-phosphate + D-glucose | cytosol | 2.4.1.8 | WM3_RS10900 and unknown gene | -
alpha,alpha-Trehalose:orthophosphate beta-D-glucosyltransferase | phosphate + Trehalose <=> beta D-Glucose 1-phosphate + D-glucose | cytosol | 2.4.1.64 | unknown gene and WM3_RS10900 | -
beta-fructofuranosidase | H2O + Sucrose 6-phosphate => D-Fructose + D-Glucose 6-phosphate | cytosol | 3.2.1.26 | - | -
trehalose 6-phosphate:phosphate b-D-glucosyltransferase | phosphate + alpha,alpha-Trehalose 6-phosphate <=> D-Glucose 1-phosphate + D-Glucose 6-phosphate | cytosol | 2.4.1.216 | WM3_RS07440 | -
Alpha-Glucosidase | H2O + Maltose => 2 D-glucose | cytosol | 3.2.1.20 | WM3_RS13205 | -
maltose-6-phosphate hydrolase | H2O + Maltose 6-phosphate => D-Glucose 6-phosphate + D-glucose | cytosol | 3.2.1.122 | - | -
maltose O-acetyltransferase | Acetyl-CoA + Maltose <=> Acetyl-maltose + CoA | cytosol | 2.3.1.79 | WM3_RS06580 or WM3_RS11810 or WM3_RS05480 | -

Genes: WM3_RS12665, WM3_RS11500, WM3_RS14115, WM3_RS12640, WM3_RS13205, WM3_RS06580, WM3_RS11810, WM3_RS05480, WM3_RS10900, WM3_RS07440

Subsystem: Starch and sucrose metabolism